One subsystem of pfal_Schizont (Chenmengpin/computational-biology), a genome-scale metabolic model of Plasmodium falciparum 3D7: 23 reactions and 5 genes.

reaction | equation | compartment | EC | gene rule | PMID
UTP-glucose-1-phosphate uridylyltransferase (irreversible) | D-Glucose1-phosphate + H+ + UTP → Diphosphate + UDPglucose | cytosol | 2.7.7.64, 2.7.7.9 | PF3D7_1343600 or PF3D7_0517500 | -
serine C-palmitoyltransferase | H+ + Palmitoyl-CoA(n-C16:0CoA) + L-Serine → 3-Dehydrosphinganine + CO2 + CoenzymeA | cytosol | 2.3.1.50 | SPT [PF3D7_1415700] | -
Sphingomyelin synthase | N-(octadecanoyl)-sphing-4-enine + phosphatidylcholine(plasmodium,C16:0,C16:0) → N-(octadecanoyl)-sphing-4-enine-1-phosphocholine + diacylglycerol(plasmodium,C16:0,C16:0) | Golgi | - | SMS2 [PF3D7_0625100] or SMS1 [PF3D7_0625000] | -
Sphingomyelin synthase | N-(octadecanoyl)-sphing-4-enine + phosphatidylcholine(plasmodium,C16:0,C18:1) → N-(octadecanoyl)-sphing-4-enine-1-phosphocholine + diacylglycerol(plasmodium,C16:0,C18:1) | Golgi | - | SMS2 [PF3D7_0625100] or SMS1 [PF3D7_0625000] | -
Sphingomyelin synthase | phosphatidylcholine(plasmodium,C16:0,C18:0) + N-(octadecanoyl)-sphing-4-enine → N-(octadecanoyl)-sphing-4-enine-1-phosphocholine + diacylglycerol(plasmodium,C16:0,C18:0) | Golgi | - | SMS2 [PF3D7_0625100] or SMS1 [PF3D7_0625000] | -
Sphingomyelin synthase | N-(octadecanoyl)-sphing-4-enine + phosphatidylcholine(plasmodium,C18:1,C18:1) → N-(octadecanoyl)-sphing-4-enine-1-phosphocholine + diacylglycerol(plasmodium,C18:1,C18:1) | Golgi | - | SMS2 [PF3D7_0625100] or SMS1 [PF3D7_0625000] | -
Sphingomyelin synthase | N-(octadecanoyl)-sphing-4-enine + phosphatidylcholine(plasmodium,C18:1,C18:2) → N-(octadecanoyl)-sphing-4-enine-1-phosphocholine + diacylglycerol(plasmodium,C18:1,C18:2) | Golgi | - | SMS2 [PF3D7_0625100] or SMS1 [PF3D7_0625000] | -
Sphingomyelin synthase | N-(octadecanoyl)-sphing-4-enine + phosphatidylcholine(plasmodium,C18:2,C18:2) → N-(octadecanoyl)-sphing-4-enine-1-phosphocholine + diacylglycerol(plasmodium,C18:2,C18:2) | Golgi | - | SMS2 [PF3D7_0625100] or SMS1 [PF3D7_0625000] | -
dihydroceramide desaturase (plasmodium falciparum) | N-(octadecanoyl)-sphinganine + Nicotinamideadeninedinucleotidephosphate → N-(octadecanoyl)-sphing-4-enine + H+ + Nicotinamideadeninedinucleotidephosphate-reduced | cytosol | - | - | -
Sphingomyelin synthase | N-(tetracosanoyl)-sphing-4-enine + phosphatidylcholine(plasmodium,C16:0,C16:0) → N-(tetracosanoyl)-sphing-4-enine-1-phosphocholine + diacylglycerol(plasmodium,C16:0,C16:0) | Golgi | - | SMS2 [PF3D7_0625100] or SMS1 [PF3D7_0625000] | -
Sphingomyelin synthase | N-(tetracosanoyl)-sphing-4-enine + phosphatidylcholine(plasmodium,C16:0,C18:1) → N-(tetracosanoyl)-sphing-4-enine-1-phosphocholine + diacylglycerol(plasmodium,C16:0,C18:1) | Golgi | - | SMS2 [PF3D7_0625100] or SMS1 [PF3D7_0625000] | -
Sphingomyelin synthase | phosphatidylcholine(plasmodium,C16:0,C18:0) + N-(tetracosanoyl)-sphing-4-enine → N-(tetracosanoyl)-sphing-4-enine-1-phosphocholine + diacylglycerol(plasmodium,C16:0,C18:0) | Golgi | - | SMS2 [PF3D7_0625100] or SMS1 [PF3D7_0625000] | -
Sphingomyelin synthase | N-(tetracosanoyl)-sphing-4-enine + phosphatidylcholine(plasmodium,C18:1,C18:1) → N-(tetracosanoyl)-sphing-4-enine-1-phosphocholine + diacylglycerol(plasmodium,C18:1,C18:1) | Golgi | - | SMS2 [PF3D7_0625100] or SMS1 [PF3D7_0625000] | -
Sphingomyelin synthase | N-(tetracosanoyl)-sphing-4-enine + phosphatidylcholine(plasmodium,C18:1,C18:2) → N-(tetracosanoyl)-sphing-4-enine-1-phosphocholine + diacylglycerol(plasmodium,C18:1,C18:2) | Golgi | - | SMS2 [PF3D7_0625100] or SMS1 [PF3D7_0625000] | -
Sphingomyelin synthase | N-(tetracosanoyl)-sphing-4-enine + phosphatidylcholine(plasmodium,C18:2,C18:2) → N-(tetracosanoyl)-sphing-4-enine-1-phosphocholine + diacylglycerol(plasmodium,C18:2,C18:2) | Golgi | - | SMS2 [PF3D7_0625100] or SMS1 [PF3D7_0625000] | -
dihydroceramide desaturase (plasmodium falciparum) | N-(tetracosanoyl)-sphinganine + Nicotinamideadeninedinucleotidephosphate → N-(tetracosanoyl)-sphing-4-enine + H+ + Nicotinamideadeninedinucleotidephosphate-reduced | cytosol | - | - | -
SMSg 18 1 16 0 pchol 16 0 16 0 | N-(hexadecanoyl)-sphing-4-enine + phosphatidylcholine(plasmodium,C16:0,C16:0) → N-(hexadecanoyl)-sphing-4-enine-1-phosphocholine + diacylglycerol(plasmodium,C16:0,C16:0) | Golgi | - | SMS2 [PF3D7_0625100] or SMS1 [PF3D7_0625000] | -
SMSg 18 1 16 0 pchol 16 0 18 1 | N-(hexadecanoyl)-sphing-4-enine + phosphatidylcholine(plasmodium,C16:0,C18:1) → N-(hexadecanoyl)-sphing-4-enine-1-phosphocholine + diacylglycerol(plasmodium,C16:0,C18:1) | Golgi | - | SMS2 [PF3D7_0625100] or SMS1 [PF3D7_0625000] | -
SMSg 18 1 16 0 pchol 16 0 18 0 | N-(hexadecanoyl)-sphing-4-enine + phosphatidylcholine(plasmodium,C16:0,C18:0) → N-(hexadecanoyl)-sphing-4-enine-1-phosphocholine + diacylglycerol(plasmodium,C16:0,C18:0) | Golgi | - | SMS2 [PF3D7_0625100] or SMS1 [PF3D7_0625000] | -
SMSg 18 1 16 0 pchol 18 1 18 1 | N-(hexadecanoyl)-sphing-4-enine + phosphatidylcholine(plasmodium,C18:1,C18:1) → N-(hexadecanoyl)-sphing-4-enine-1-phosphocholine + diacylglycerol(plasmodium,C18:1,C18:1) | Golgi | - | SMS2 [PF3D7_0625100] or SMS1 [PF3D7_0625000] | -
SMSg 18 1 16 0 pchol 18 1 18 2 | N-(hexadecanoyl)-sphing-4-enine + phosphatidylcholine(plasmodium,C18:1,C18:2) → N-(hexadecanoyl)-sphing-4-enine-1-phosphocholine + diacylglycerol(plasmodium,C18:1,C18:2) | Golgi | - | SMS2 [PF3D7_0625100] or SMS1 [PF3D7_0625000] | -
SMSg 18 1 16 0 pchol 18 2 18 2 | N-(hexadecanoyl)-sphing-4-enine + phosphatidylcholine(plasmodium,C18:2,C18:2) → N-(hexadecanoyl)-sphing-4-enine-1-phosphocholine + diacylglycerol(plasmodium,C18:2,C18:2) | Golgi | - | SMS2 [PF3D7_0625100] or SMS1 [PF3D7_0625000] | -
dihydroceramide desaturase (plasmodium falciparum) | N-(hexadecanoyl)-sphinganine(dihydroceramide) + Nicotinamideadeninedinucleotidephosphate → N-(hexadecanoyl)-sphing-4-enine + H+ + Nicotinamideadeninedinucleotidephosphate-reduced | cytosol | - | - | -

Subsystem: Sphingolipid Metabolism